Taurine and hypotaurine metabolism - Undibacterium sp. YM2
KEGG pathway uny00430
Organism: Undibacterium sp. YM2 (Prokaryotes > Bacteria > Betaproteobacteria > Undibacterium)
Projected from a reference pathway through KEGG orthologs, so not all of it need apply to this organism.
Only part of this genome's gene assignments is listed here.
Class: Metabolism > Metabolism of other amino acids

## Reactions
- Acetyl phosphate <=> Acetate. ATP + Acetate <=> ADP + Acetyl phosphate (R00315, EC 2.7.2.1). Catalysed by acetate kinase: ackA (UNDYM_3348).

## Modules complete in this genome
- Phosphate acetyltransferase-acetate kinase pathway, acetyl-CoA => acetate (M00579)
